Lactobacillus ruminis ATCC 27782 (Tjmoutinho/Lactobacillus): Starch and sucrose metabolism
Organism: Ligilactobacillus ruminis ATCC 27782
9 reactions and 8 genes.
The model file names no subsystems; reactions are grouped by the subsystem or pathway that their identifiers have in BiGG, VMH, KEGG or MetaCyc, so a group may be only a fragment of its pathway.

1. ATP:alpha-D-glucose-1-phosphate adenylyltransferase (rxn00695_c), EC 2.7.7.27
   ATP + Glucose-1-phosphate <=> PPi + ADPglucose  (cytosol)
   Genes: (1069534_._5_._peg_._1630 or 1069534_._5_._peg_._1631) and 1069534_._5_._peg_._1629

2. alpha,alpha-Trehalose:orthophosphate beta-D-glucosyltransferase (rxn01966_c), EC 2.4.1.64
   Phosphate + TRHL <=> D-Glucose + beta-D-Glucose 1-phosphate  (cytosol)
   Genes: 1069534_._5_._peg_._2051

3. Maltose:phosphate 1-beta-D-glucosyltransferase (rxn01132_c), EC 2.4.1.8
   Phosphate + Maltose <=> D-Glucose + beta-D-Glucose 1-phosphate  (cytosol)
   Genes: 1069534_._5_._peg_._2051

4. Maltodextrin glucosidase (maltotriose) (rxn05746_c), EC 2.4.1.8, 3.2.1.20
   H2O + Amylotriose <=> D-Glucose + Maltose  (cytosol)
   Genes: 1069534_._5_._peg_._2009

5. maltose glucohydrolase (rxn00022_c), EC 3.2.1.20
   H2O + Maltose => 2 D-Glucose  (cytosol)
   Genes: 1069534_._5_._peg_._2009

6. beta-D-Glucose 1-phosphate 1,6-phosphomutase (rxn01967_c), EC 5.4.2.6
   beta-D-Glucose 1-phosphate <=> beta-D-Glucose 6-phosphate  (cytosol)
   Genes: 1069534_._5_._peg_._2050 or 1069534_._5_._peg_._2050

7. cellobiose glucohydrolase (rxn00020_c), EC 3.2.1.21
   H2O + CELB => 2 beta-D-Glucose  (cytosol)
   Genes: 1069534_._5_._peg_._263

8. 3-phospho-D-glyceroyl-phosphate:alpha-D-glucose-1-phosphate 6-phosphotransferase (rxn01215_c), EC 2.7.1.106
   H+ + Glucose-1-phosphate + 1,3-Bisphospho-D-glycerate <=> 3-Phosphoglycerate + alpha-D-glucose-1,6-biphosphate  (cytosol)
   Genes: 1069534_._5_._peg_._897

9. cellobiose glucohydrolase (rxn00222_c), EC 3.2.1.21, 3.2.1.74
   H2O + CELB => 2 D-Glucose  (cytosol)
   Genes: 1069534_._5_._peg_._263

Genes: 1069534_._5_._peg_._2009, 1069534_._5_._peg_._1630, 1069534_._5_._peg_._1631, 1069534_._5_._peg_._1629, 1069534_._5_._peg_._2051, 1069534_._5_._peg_._263, 1069534_._5_._peg_._897, 1069534_._5_._peg_._2050